Transport in Fusobacterium periodonticum
Subsystem of 860.19 (emmamglass/PATHGENN), a genome-scale metabolic model of Fusobacterium periodonticum. It holds 42 reactions.
The model file names no subsystems; reactions are grouped by the subsystem or pathway that their identifiers have in BiGG, VMH, KEGG or MetaCyc, so a group may be only a fragment of its pathway.

reaction | equation | compartment | EC | gene rule | PMID
rxn32502_c: - | L-Glutamate [extracellular] + L-Proline [extracellular] <=> L-Glutamate [cytosol] + L-Proline [cytosol] | several | - | - | -
rxn29122_c: TRANS-RXN0-240.cp | BIOT [extracellular] <=> BIOT [cytosol] | several | - | - | -
rxn08924_c: Mg2+-Importing Atpase | H2O [extracellular] + Mg [extracellular] + ATP [cytosol] => ADP [cytosol] + Phosphate [cytosol] + H+ [cytosol] + Mg [cytosol] | several | 3.6.3.2, 7.2.2.m | - | -
rxn44825_c: Cotransport of L-histidine and H+ | 2 H+ [extracellular] + 2 L-Histidine [extracellular] <=> 2 H+ [cytosol] + 2 L-Histidine [cytosol] | several | - | - | -
rxn10867_c: Nicotinamide Transport | Nicotinamide [extracellular] <=> Nicotinamide [cytosol] | several | - | - | -
rxn31585_c: Light_rxn_2 | 3 Phosphate [extracellular] + 3 ADP [cytosol] + 14 H+ [extracellular] <=> 3 H2O [cytosol] + 3 ATP [cytosol] + 11 H+ [cytosol] | several | - | - | -
rxn12615_c: Oxalate transport via proton symport | Oxalate [extracellular] + 2 H+ [extracellular] <=> Oxalate [cytosol] + 2 H+ [cytosol] | several | - | - | -
rxn05149_c: Abc-Type Manganese Permease Complex | Mn2+ [extracellular] + H2O [extracellular] + ATP [cytosol] <=> Mn2+ [cytosol] + ADP [cytosol] + Phosphate [cytosol] + H+ [cytosol] | several | 3.6.3.35, 3.A.1.15.-, 7.2.2.c | - | -
rxn05166_c: Rxnbwi-115367.Ce | Co2+ [extracellular] + H2O [extracellular] + ATP [cytosol] <=> ADP [cytosol] + Phosphate [cytosol] + H+ [cytosol] + Co2+ [cytosol] | several | - | - | -
rxn29888_c: Folate Transport (Plasma Membrane) | Folate [extracellular] <=> Folate [cytosol] | several | - | - | -
rxn05177_c: Thiamine Transport Via Abc System | Thiamin [extracellular] + H2O [extracellular] + ATP [cytosol] => ADP [cytosol] + Phosphate [cytosol] + H+ [cytosol] + Thiamin [cytosol] | several | 7.6.2.p | - | -
rxn08535_c: Fructose transport via PEP:Pyr PTS (f6p generating) (periplasm) | D-Fructose [extracellular] + Phosphoenolpyruvate [cytosol] => Pyruvate [cytosol] + D-fructose-6-phosphate [cytosol] | several | - | - | -
rxn30509_c: Oxaloacetate Decarboxylase (na pump) | Oxaloacetate [extracellular] + H+ [extracellular] + 2 Na+ [extracellular] <=> CO2 [cytosol] + Pyruvate [cytosol] + 2 Na+ [cytosol] | several | - | - | -
rxn46214_c: Cotransport of L-leucine and H+ | 2 H+ [extracellular] + 2 L-Leucine [extracellular] <=> 2 H+ [cytosol] + 2 L-Leucine [cytosol] | several | - | - | -
rxn05222_c: tryptophan uptake | L-Tryptophan [extracellular] <=> L-Tryptophan [cytosol] | several | - | - | -
rxn34088_c: JM_Cre_733 | Oxaloacetate [extracellular] + Citrate [extracellular] + H+ [extracellular] <=> Oxaloacetate [cytosol] + H+ [cytosol] + Citrate [cytosol] | several | - | - | -
rxn08317_c: deoxycytidine transport via diffusion (extracellular to periplasm) | Deoxycytidine [extracellular] <=> Deoxycytidine [cytosol] | several | - | - | -
rxn29082_c: TRANS-RXN-227.cm | Citrulline [extracellular] <=> Citrulline [cytosol] | several | - | - | -
rxn31584_c: Light_rxn_1 | 2 NADPH [cytosol] + O2 [cytosol] + 14 H+ [cytosol] => 2 H2O [extracellular] + 2 NADP [cytosol] + 12 H+ [extracellular] | several | - | - | -
rxn08233_c: Chloride/Proton Antiport | 2 Cl- [extracellular] + H+ [extracellular] <=> H+ [cytosol] + 2 Cl- [cytosol] | several | - | - | -
rxn08537_c: D-fructose transport via diffusion (extracellular to periplasm) | D-Fructose [extracellular] <=> D-Fructose [cytosol] | several | - | - | -
rxn40745_c: Cotransport of L-phenylalanine and H+ | 2 L-Phenylalanine [extracellular] + 2 H+ [extracellular] <=> 2 L-Phenylalanine [cytosol] + 2 H+ [cytosol] | several | - | - | -
rxn10604_c: sulfate transport exchange via proton symport | Sulfite [extracellular] + H+ [extracellular] <=> H+ [cytosol] + Sulfite [cytosol] | several | - | - | -
rxn47859_c: Cotransport of L-alanine and H+ | 2 L-Alanine [extracellular] + 2 H+ [extracellular] <=> 2 L-Alanine [cytosol] + 2 H+ [cytosol] | several | - | - | -
rxn13752_c: Tetrathionate Reductase | Tetrathionate [extracellular] + methymenaquinol 7 [extracellular] <=> methylmenaquinone 7 [cytosol] + 2 H2S2O3 [cytosol] | several | - | - | -
rxn13746_c: Sulfite Reductase (methylmenaquinone) | Sulfite [extracellular] + 3 methymenaquinol 7 [extracellular] <=> 3 H2O [cytosol] + H2S [cytosol] + 3 methylmenaquinone 7 [cytosol] | several | - | - | -
rxn47471_c: Cotransport of L-methionine and H+ | 2 L-Methionine [extracellular] + 2 H+ [extracellular] <=> 2 L-Methionine [cytosol] + 2 H+ [cytosol] | several | - | - | -
rxn13097_c: Vitamin B6 Transport (Plasma Membrane) | Pyridoxol [extracellular] <=> Pyridoxol [cytosol] | several | - | - | -
rxn47074_c: Cotransport of L-cysteine and H+ | 2 H+ [extracellular] + 2 L-Cysteine [extracellular] <=> 2 H+ [cytosol] + 2 L-Cysteine [cytosol] | several | - | - | -
rxn05245_c: Trans-Rxnbwi-115362.Ce.Maizeexp.Val_Val | L-Valine [extracellular] <=> L-Valine [cytosol] | several | - | - | -
rxn05224_c: Riboflavin permease | Riboflavin [extracellular] <=> Riboflavin [cytosol] | several | - | - | -
rxn18579_c: ATP phosphohydrolase (polar-amino-acid-importing) | H2O [extracellular] + ATP [cytosol] + L-Tyrosine [extracellular] => ADP [cytosol] + Phosphate [cytosol] + H+ [cytosol] + L-Tyrosine [cytosol] | several | 3.6.3.21 | - | -
rxn09122_c: phosphate transport via ABC system (uptake, periplasm) | H2O [extracellular] + ATP [cytosol] + Phosphate [extracellular] => ADP [cytosol] + 2 Phosphate [cytosol] + H+ [cytosol] | several | 3.6.3.27, 3.A.1.7.-, 7.3.2.1 | - | -
rxn05513_c: calcium efflux  via ABC system | H2O [extracellular] + ATP [cytosol] + Ca2+ [extracellular] <=> ADP [cytosol] + Phosphate [cytosol] + Ca2+ [cytosol] + H+ [cytosol] | several | 3.6.3.-, 3.6.3.8, 7.2.2.h | - | -
rxn09306_c: L-threonine  via sodium symport (periplasm) | L-Threonine [extracellular] + Na+ [extracellular] <=> L-Threonine [cytosol] + Na+ [cytosol] | several | - | - | -
rxn08169_c: Aspartate transport via proton symport (2 H) (periplasm) | L-Aspartate [extracellular] + 2 H+ [extracellular] <=> L-Aspartate [cytosol] + 2 H+ [cytosol] | several | - | - | -
rxn42058_c: Cotransport of L-glycine and H+ | 2 Glycine [extracellular] + 2 H+ [extracellular] <=> 2 Glycine [cytosol] + 2 H+ [cytosol] | several | - | - | -
rxn05151_c: Atp Phosphohydrolase (Polar-Amino-Acid-Importing) | L-Lysine [extracellular] + H2O [extracellular] + ATP [cytosol] => ADP [cytosol] + Phosphate [cytosol] + L-Lysine [cytosol] + H+ [cytosol] | several | 3.6.3.21 | - | -
rxn27379_c: sodium independent glutamine/arginine exchange | L-Arginine [extracellular] + L-Glutamine [extracellular] <=> L-Arginine [cytosol] + L-Glutamine [cytosol] | several | - | - | -
rxn05241_c: L-Isoleucine Transport In Via Sodium Symport | L-Isoleucine [extracellular] + Na+ [extracellular] <=> L-Isoleucine [cytosol] + Na+ [cytosol] | several | - | - | -
rxn08160_c: L-asparagine transport via ABC system (periplasm) | H2O [extracellular] + ATP [cytosol] + L-Asparagine [extracellular] => ADP [cytosol] + Phosphate [cytosol] + H+ [cytosol] + L-Asparagine [cytosol] | several | 3.6.3.21 | - | -
rxn42988_c: Cotransport of L-serine and H+ | 2 L-Serine [extracellular] + 2 H+ [extracellular] <=> 2 L-Serine [cytosol] + 2 H+ [cytosol] | several | - | - | -